# De Novo Triacylglycerol Biosynthesis TG(8:0/14:0/18:0) (SMP0104813, PW105854)

Organism: Rattus norvegicus
Category: Metabolic

## Reactions and transport
1. NADH + Dihydroxyacetone phosphate + Hydrogen Ion => NAD + Glycerol 3-phosphate; enzyme: Glycerol-3-phosphate dehydrogenase [NAD(+)], cytoplasmic (Gpd1l)
2. Octanoyl-CoA + Glycerol 3-phosphate => Coenzyme A + LPA(8:0/0:0); enzyme: Glycerol-3-phosphate acyltransferase 2, mitochondrial (Gpat2)
3. Transport: LPA(8:0/0:0) [Mitochondrial Outer Membrane] => LPA(8:0/0:0) [Endoplasmic Reticulum Membrane]
4. LPA(8:0/0:0) + Tetradecanoyl-CoA => Coenzyme A + PA(8:0/14:0); enzyme: 1-acylglycerol-3-phosphate O-acyltransferase 1
5. Water + PA(8:0/14:0) => DG(8:0/14:0/0:0) + Phosphate; enzyme: Lipin 2
6. Stearoyl-CoA + DG(8:0/14:0/0:0) => Coenzyme A + TG(8:0/14:0/18:0); enzyme: Diacylglycerol O-acyltransferase (Dgat1)

## Linked pathways
Glycolysis via Dihydroxyacetone phosphate

## Proteins
Glycerol-3-phosphate dehydrogenase [NAD(+)] (Gpd1l, D3ZAP9); Glycerol-3-phosphate acyltransferase 2, mitochondrial (Gpat2, D3ZI76); 1-acylglycerol-3-phosphate O-acyltransferase 1; Lipin 2; Diacylglycerol O-acyltransferase 1 (Dgat1, Q9ERM3)

## Metabolites
Coenzyme A; DG(8:0/14:0/0:0); Dihydroxyacetone phosphate; Glycerol 3-phosphate; Hydrogen Ion; LPA(8:0/0:0); NAD; NADH; Octanoyl-CoA; PA(8:0/14:0); Phosphate; Stearoyl-CoA; TG(8:0/14:0/18:0); Tetradecanoyl-CoA; Water

## Description
A triglyceride (TG, triacylglycerol, TAG, or triacylglyceride) is an ester derived from glycerol and three fatty acids. Triglycerides are the main constituents of body fat in humans and other animals, as well as vegetable fat. They are also present in the blood to enable the bidirectional transference of adipose fat and blood glucose from the liver, and are a major component of human skin oils (Wikipedia). De novo biosynthesis of triglycerides is also known as the phosphatidic acid pathway, and it is mainly associated with the liver and adipose tissue. All membrane-localized enzymes are coloured dark green in the image. First, dihydroxyacetone phosphate (or glycerone phosphate) from glycolysis is used by the cytosolic enzyme glycerol-3-phosphate dehydrogenase [NAD(+)] to synthesize sn-glycerol 3-phosphate. Second, the mitochondrial outer membrane enzyme glycerol-3-phosphate acyltransferase esterifies an acyl-group to the sn-1 position of sn-glycerol 3-phosphate to form 1-acyl-sn-glycerol 3-phosphate (lysophosphatidic acid or LPA). The next three steps are localized to the endoplasmic reticulum membrane. The enzyme 1-acyl-sn-glycerol-3-phosphate acyltransferase converts LPA into phosphatidic acid (1,2-diacyl-sn-glycerol 3-phosphate) by esterifying an acyl-group to the sn-2 position of the glycerol backbone. Next, magnesium-dependent phosphatidate phosphatase catalyzes the conversion of phosphatidic acid into diacylglycerol. Last, the enzyme diacylglycerol O-acyltransferase synthesizes triacylglycerol from diacylglycerol and a fatty acyl-CoA.